methylerythritol phosphate pathway II in an organism or community that the file does not name
Subsystem of 2_gapfilling_blastp (AuReMe/MeneVal), a genome-scale metabolic model of an organism or community that the file does not name. It holds 9 reactions and 9 genes.

1. 2-C-methyl-D-erythritol 4-phosphate cytidylyltransferase
   H+ + 2-C-methyl-D-erythritol 4-phosphate + CTP → 4-(cytidine 5'-diphospho)-2-C-methyl-D-erythritol + diphosphate  (cytosol)
   Genes: c3314

2. 4-diphosphocytidyl-2-C-methyl-D-erythritol kinase
   4-(cytidine 5'-diphospho)-2-C-methyl-D-erythritol + ATP → H+ + 2-phospho-4-(cytidine 5'-diphospho)-2-C-methyl-D-erythritol + ADP  (cytosol)
   Genes: c1666

3. 2-C-methyl-D-erythritol 2,4-cyclodiphosphate synthase
   2-phospho-4-(cytidine 5'-diphospho)-2-C-methyl-D-erythritol → 2-C-methyl-D-erythritol-2,4-cyclodiphosphate + CMP  (cytosol)
   Genes: c3313

4. (E)-4-hydroxy-3-methylbut-2-en-1-yl-diphosphate:oxidized ferredoxin oxidoreductase
   2-C-methyl-D-erythritol-2,4-cyclodiphosphate + 2 a reduced ferredoxin [iron-sulfur] cluster + H+ → (E)-4-hydroxy-3-methylbut-2-en-1-yl diphosphate + 2 an oxidized ferredoxin [iron-sulfur] cluster + H2O  (cytosol)
   Genes: c3037

5. IspH protein
   (E)-4-hydroxy-3-methylbut-2-en-1-yl diphosphate + 2 a reduced ferredoxin [iron-sulfur] cluster + 2 H+ → isopentenyl diphosphate + 2 an oxidized ferredoxin [iron-sulfur] cluster + H2O  (cytosol)
   Genes: (c1049) or (c0033)

6. Isopentenyl-diphosphate delta-isomerase
   isopentenyl diphosphate ⇌ prenyl diphosphate  (cytosol)
   Genes: c3467

7. IspH protein
   (E)-4-hydroxy-3-methylbut-2-en-1-yl diphosphate + 2 a reduced ferredoxin [iron-sulfur] cluster + 2 H+ → 2 an oxidized ferredoxin [iron-sulfur] cluster + H2O + prenyl diphosphate  (cytosol)
   Genes: (c1049) or (c0033)

8. 1-Deoxy-D-xylulose-5-phosphate isomeroreductase
   2-C-methyl-D-erythritol 4-phosphate + NADP+ ⇌ 1-deoxy-D-xylulose 5-phosphate + NADPH + H+  (cytosol)
   Genes: predicted_UTI89_C0188_vs_AE014075.1;predicted_EC042_0171_vs_AE014075.1;predicted_ECIAI1_0171_vs_AE014075.1;predicted_EcHS_A0175_vs_AE014075.1;predicted_LF82_0535_vs_AE014075.1

9. 1-deoxy-D-xylulose 5-phosphate synthase
   H+ + pyruvate + D-glyceraldehyde 3-phosphate → 1-deoxy-D-xylulose 5-phosphate + CO2  (cytosol)
   Genes: c0531

Genes: c1666, c3314, predicted_UTI89_C0188_vs_AE014075.1;predicted_EC042_0171_vs_AE014075.1;predicted_ECIAI1_0171_vs_AE014075.1;predicted_EcHS_A0175_vs_AE014075.1;predicted_LF82_0535_vs_AE014075.1, c0531, c3467, c1049, c0033, c3313, c3037